One subsystem of Rpom_0 (C-CoMP-STC/rpom-fba), a genome-scale metabolic model of an organism or community that the file does not name: 3 reactions.
The model file names no subsystems; reactions are grouped by the subsystem or pathway that their identifiers have in BiGG, VMH, KEGG or MetaCyc, so a group may be only a fragment of its pathway.

1. CO2 transporter via diffusion (periplasm)
   CO2 [periplasm] <-> CO2 [cytosol]

2. H2O transport via diffusion (periplasm)
   H2O [periplasm] <-> H2O [cytosol]

3. Pyridoxine import
   pyridoxine [periplasm] -> pyridoxine [cytosol]

Subsystem: Transport, Inner Membrane